CC (cumbof/muODE): UMP biosynthesis II
Organism: an organism or community that the file does not name
11 reactions and 7 genes.

1. hydrogen-carbonate:L-glutamine amido-ligase (ADP-forming, carbamate-phosphorylating) (rxn00414_c0), EC 6.3.5.5
   H2O + 2 ATP + L-Glutamine + H2CO3 -> Phosphate + 2 H+ + 2 ADP + L-Glutamate + Carbamoylphosphate  (cytosol)
   Genes: CP102277_1_1804 and CP102277_1_1805

2. Carbamoyl-phosphate:L-aspartate carbamoyltransferase (rxn01018_c0), EC 2.1.3.2
   Carbamoylphosphate + L-Aspartate <-> Phosphate + H+ + N-Carbamoyl-L-aspartate  (cytosol)
   Genes: CP102277_1_1941

3. (S)-Dihydroorotate amidohydrolase (rxn01465_c0), EC 3.5.2.3
   H2O + S-Dihydroorotate <-> H+ + N-Carbamoyl-L-aspartate  (cytosol)
   Genes: CP102277_1_826

4. rxn07456 (rxn07456_c0), EC 6.3.5.5
   2 ATP + H2CO3 + NH3 -> Phosphate + 2 H+ + 2 ADP + Carbamoylphosphate  (cytosol)
   Genes: CP102277_1_1804 and CP102277_1_1805

5. (S)-dihydroorotate:quinone oxidoreductase (rxn08335_c0), EC 1.3.98.1
   S-Dihydroorotate + Ubiquinone-8 -> Orotate + Ubiquinol-8  (cytosol)

6. Orotidine-5'-phosphate:diphosphate phospho-alpha-D-ribosyl-transferase (rxn01362_c0), EC 2.4.2.10
   PRPP + Orotate -> PPi + H+ + Orotidylic acid  (cytosol)
   Genes: CP102277_1_671

7. orotidine-5'-phosphate carboxy-lyase (UMP-forming) (rxn00710_c0), EC 4.1.1.23
   H+ + Orotidylic acid -> CO2 + UMP  (cytosol)
   Genes: CP102277_1_668

8. dihydroorotic acid (menaquinone-8) (rxn08336_c0), EC 1.3.98.1
   S-Dihydroorotate + Menaquinone 8 -> Orotate + Menaquinol 8  (cytosol)
   Genes: CP102277_1_670

9. 5-fluorouridine monophosphate:diphosphate phospho-alpha-D-ribosyl-transferase (rxn11759_c0), EC 2.4.2.10
   PRPP + 5-FU -> PPi + 5-Fluorouridine monophosphate  (cytosol)
   Genes: CP102277_1_671

10. Fumarate dependent DHORD (rxn13251_c0), EC 1.3.98.1
   Fumarate + S-Dihydroorotate -> Succinate + Orotate  (cytosol)
   Genes: CP102277_1_670

11. Dihydroorotate dehydrogenase (rxn27812_c0), EC 1.3.98.1
   O2 + S-Dihydroorotate -> H2O2 + Orotate  (cytosol)
   Genes: CP102277_1_670

Genes: CP102277_1_1804, CP102277_1_1805, CP102277_1_668, CP102277_1_1941, CP102277_1_671, CP102277_1_826, CP102277_1_670